One subsystem of iexGF_MM_BT (opencobra/cobratoolbox), a genome-scale metabolic model of Bacteroides thetaiotaomicron VPI-5482: 71 reactions and 30 genes.

reaction | equation | compartment | EC | gene rule | PMID
5-formethyltetrahydrofolate cyclo-ligase | BTatp + BT5fthf -> BTpi + BTadp + BTmethf | cytosol | - | BT_4258 | -
Formiminotetrahydrofolate cyclodeaminase (EC 4.3.1.4) | 2 BTh + BT5forthf <-> BTnh4 + BTmethf | cytosol | - | BT_2691 | -
methenyltetrahydrofolate cyclohydrolase | BTh2o + BTmethf <-> BTh + BT10fthf | cytosol | - | BT_0737 or BT_1607 | -
10-FormyltetrahydrofolateL-glutamate ligase (ADP-forming) | 4 BTglu-L + 4 BTatp + BT10fthf -> 4 BTh + 4 BTpi + 4 BTadp + BT10fthf5glu | cytosol | - | BT_1335 | -
Meso-diaminopimelate D-dehydrogenase | BTh2o + BTnadp + BT26dap-M <-> BTh + BTnadph + BTnh4 + BTl2a6o | cytosol | - | BT_1979 | -
dihydrofolate reductase | BTh + BTnadph + BTdhf <-> BTnadp + BTthf | cytosol | - | BT_0106 or BT_2048 | -
tetrahydrofolate NADP oxidoreductase | 2 BTnadp + BTthf <-> BTh + 2 BTnadph + BTfol | cytosol | - | BT_0106 or BT_2048 | -
Glutamate formiminotransferase (EC 2.1.2.5) @ Glutamate formyltransferase | BTglu-L + BT5forthf <-> BTh + BTthf + BTforglu | cytosol | - | BT_2693 | -
2,3,4,5-Tetrahydrodipicolinate conversion to L-2-Amino-6-oxopimelate (spontaneous) | BTh2o + BTh + BTthdp -> BTl2a6o | cytosol | - | - | -
5,10-methylenetetrahydrofolate reductase (NADH) | 2 BTh + BTnadh + BTmlthf -> BTnad + BT5mthf | cytosol | - | BT_3821 | -
5,10-methylenetetrahydrofolatereductase (NADPH) | 2 BTh + BTnadph + BTmlthf -> BTnadp + BT5mthf | cytosol | - | BT_3821 | -
methylenetetrahydrofolate dehydrogenase (NADP) | BTnadp + BTmlthf <-> BTnadph + BTmethf | cytosol | - | BT_1607 | -
TetrahydrofolateL-glutamate gamma-ligase (ADP-forming) | BTglu-L + BTatp + BTthf -> BTh + BTpi + BTadp + BTthfglu | cytosol | - | BT_1335 | -
formate-tetrahydrofolate ligase | BTatp + BTthf + BTfor -> BTpi + BTadp + BT10fthf | cytosol | - | BT_0737 | -
formyltetrahydrofolate deformylase | BTh2o + BT10fthf -> BTh + BTthf + BTfor | cytosol | - | BT_1381 | -
Chorismate L-glutamine aminotransferase | BTnh4 + BTchor -> BTh2o + BT4adcho | cytosol | - | BT_0531 or BT_0767 | -
alkaline phosphatase (Dihydroneopterin) | 3 BTh2o + BTahdt -> 2 BTh + 3 BTpi + BTdhnpt | cytosol | - | BT_0028 or BT_3708 or BT_4363 | -
dihydroneopterin aldolase | BTdhnpt -> BTh + BTgcald + BT2ahhmp | cytosol | - | BT_2149 | -
dihydropteroate synthase | BT4abz + BT2ahhmp -> BTh2o + BTdhpt | cytosol | - | BT_3646 | -
2-amino-4-hydroxy-6-hydroxymethyldihydropteridine diphosphokinase | BTatp + BT2ahhmp -> BTh + BTamp + BT2ahhmd | cytosol | - | BT_3216 | -
dihydropteroate synthase | BT4abz + BT2ahhmd -> BTppi + BTdhpt | cytosol | - | BT_3646 | -
folylpolyglutamate synthetase (DHF), mitochondrial | 4 MMglu-L + 4 MMatp + MMdhf -> 4 MMh + 4 MMadp + 4 MMpi + MM5dhf | mitochondrion | - | 14287.1 | -
folylpolyglutamate  synthetase (DHF), mitochondrial | MMglu-L + MMatp + MM5dhf -> MMh + MM6dhf + MMadp + MMpi | mitochondrion | - | 14287.1 | -
folylpolyglutamate synthetase (DHF), mitochondrial | MMglu-L + MM6dhf + MMatp -> MMh + MM7dhf + MMadp + MMpi | mitochondrion | - | 14287.1 | -
methenyltetrahydrifikate cyclohydrolase, mitochondrial | MMh2o + MMmethf <-> MM10fthf + MMh | mitochondrion | - | 17768.1 or 270685.1 | -
folylpolyglutamate synthetase (10fthf), mitochondrial | MM10fthf + 4 MMglu-L + 4 MMatp -> MM10fthf5glu + 4 MMh + 4 MMadp + 4 MMpi | mitochondrion | - | 14287.1 | -
folylpolyglutamate synthetase (10fthf), mitochondrial | MM10fthf5glu + MMglu-L + MMatp -> MM10fthf6glu + MMh + MMadp + MMpi | mitochondrion | - | 14287.1 | -
folylpolyglutamate synthetase (10fthf), mitochondrial | MM10fthf6glu + MMglu-L + MMatp -> MM10fthf7glu + MMh + MMadp + MMpi | mitochondrion | - | 14287.1 | -
folylpolyglutamate synthetase, mitochondrial | 4 MMglu-L + 4 MMatp + MMthf -> 4 MMh + MM5thf + 4 MMadp + 4 MMpi | mitochondrion | - | 14287.1 | -
folylpolyglutamate synthetase, mitochondrial | MMglu-L + MM5thf + MMatp -> MMh + MM6thf + MMadp + MMpi | mitochondrion | - | 14287.1 | -
folylpolyglutamate synthetase, mitochondrial | MMglu-L + MM6thf + MMatp -> MMh + MM7thf + MMadp + MMpi | mitochondrion | - | 14287.1 | -
5-formethyltetrahydrofolate cyclo-ligase | MMatp + MM5fthf -> MMadp + MMpi + MMmethf | cytosol | - | 107885.1 | -
methenyltetrahydrofolate cyclohydrolase | MMh2o + MMmethf <-> MM10fthf + MMh | cytosol | - | 108156.1 | -
folylpolyglutamate synthetase (10fthf) | MM10fthf + 4 MMatp + 4 MMglu-L -> MM10fthf5glu + 4 MMadp + 4 MMh + 4 MMpi | cytosol | - | 14287.1 | -
folylpolyglutamate synthetase (10fthf) | MM10fthf5glu + MMatp + MMglu-L -> MM10fthf6glu + MMadp + MMh + MMpi | cytosol | - | 14287.1 | -
folylpolyglutamate synthetase (10fthf) | MM10fthf6glu + MMatp + MMglu-L -> MM10fthf7glu + MMadp + MMh + MMpi | cytosol | - | 14287.1 | -
dihydrofolate reductase | MMh + MMnadph + MMdhf <-> MMnadp + MMthf | cytosol | - | 13361.1 | -
formyltetrahydrofolate dehydrogenase | MM10fthf + MMh2o + MMnadp -> MMh + MMnadph + MMco2 + MMthf | cytosol | - | 107747.1 | -
formimidoyltransferase cyclodeaminase | 2 MMh + MM5forthf -> MMnh4 + MMmethf | cytosol | - | 14317.1 or 14317.2 | -
methylenetetrahydrofolate dehydrogenase (NADP) | MMnadp + MMmlthf <-> MMnadph + MMmethf | cytosol | - | 108156.1 | -
methylenetetrahydrofolate dehydrogenase (NAD) | MMnad + MMmlthf <-> MMnadh + MMmethf | cytosol | - | - | -
folate reductase | MMnadph + MMfol -> MMnadp + MMdhf | cytosol | - | 13361.1 | -
folylpolyglutamate synthetase (DHF) | 4 MMatp + 4 MMglu-L + MMdhf -> 4 MMadp + 4 MMh + 4 MMpi + MM5dhf | cytosol | - | 14287.1 | -
folylpolyglutamate  synthetase (DHF) | MMatp + MMglu-L + MM5dhf -> MMadp + MMh + MMpi + MM6dhf | cytosol | - | 14287.1 | -
folylpolyglutamate synthetase (DHF) | MMatp + MMglu-L + MM6dhf -> MMadp + MMh + MMpi + MM7dhf | cytosol | - | 14287.1 | -
5,10-methylenetetrahydrofolatereductase (NADPH) | 2 MMh + MMnadph + MMmlthf -> MMnadp + MM5mthf | cytosol | - | 17769.1 | -
folylpolyglutamate synthetase | 4 MMatp + 4 MMglu-L + MMthf -> 4 MMadp + 4 MMh + 4 MMpi + MM5thf | cytosol | - | 14287.1 | -
folylpolyglutamate synthetase | MMatp + MMglu-L + MM5thf -> MMadp + MMh + MMpi + MM6thf | cytosol | - | 14287.1 | -
folylpolyglutamate synthetase | MMatp + MMglu-L + MM6thf -> MMadp + MMh + MMpi + MM7thf | cytosol | - | 14287.1 | -
formate-tetrahydrofolate ligase | MMatp + MMthf + MMfor -> MM10fthf + MMadp + MMpi | cytosol | - | 108156.1 | -
formate-tetrahydrofolate ligase, mitochondrial | MMatp + MMfor + MMthf -> MM10fthf + MMadp + MMpi | mitochondrion | - | 270685.1 | -
Gamma-glutamyl hydrolase (10FTHF7GLU), extracellular | MMh2o + MM10fthf7glu -> MMglu-L + MM10fthf6glu | extracellular space | - | 667301.1 | -
Gamma-glutamyl hydrolase (10FTHF6GLU), extracellular | MMh2o + MM10fthf6glu -> MMglu-L + MM10fthf5glu | extracellular space | - | 667301.1 | -
Gamma-glutamyl hydrolase (10FTHF5GLU), extracellular | 4 MMh2o + MM10fthf5glu -> 4 MMglu-L + MM10fthf | extracellular space | - | 667301.1 | -
Gamma-glutamyl hydrolase (10FTHF7GLU), lysosomal | MM10fthf7glu + MMh2o -> MM10fthf6glu + MMglu-L | compartment l | - | 667301.1 | -
Gamma-glutamyl hydrolase (10FTHF6GLU), lysosomal | MM10fthf6glu + MMh2o -> MM10fthf5glu + MMglu-L | compartment l | - | 667301.1 | -
Gamma-glutamyl hydrolase (10FTHF5GLU), lysosomal | MM10fthf5glu + 4 MMh2o -> MM10fthf + 4 MMglu-L | compartment l | - | 667301.1 | -
Gamma-glutamyl hydrolase (7DHF), extracellular | MMh2o + MM7dhf -> MMglu-L + MM6dhf | extracellular space | - | 667301.1 | -
Gamma-glutamyl hydrolase (6DHF), extracellular | MMh2o + MM6dhf -> MMglu-L + MM5dhf | extracellular space | - | 667301.1 | -
Gamma-glutamyl hydrolase (5DHF), extracellular | 4 MMh2o + MM5dhf -> 4 MMglu-L + MMdhf | extracellular space | - | 667301.1 | -
Gamma-glutamyl hydrolase (7DHF), lysosomal | MMh2o + MM7dhf -> MM6dhf + MMglu-L | compartment l | - | 667301.1 | -
Gamma-glutamyl hydrolase (6DHF), lysosomal | MMh2o + MM6dhf -> MM5dhf + MMglu-L | compartment l | - | 667301.1 | -
Gamma-glutamyl hydrolase (5DHF), lysosomal | 4 MMh2o + MM5dhf -> MMdhf + 4 MMglu-L | compartment l | - | 667301.1 | -
Gamma-glutamyl hydrolase (7THF), extracellular | MMh2o + MM7thf -> MMglu-L + MM6thf | extracellular space | - | 667301.1 | -
Gamma-glutamyl hydrolase (6THF), extracellular | MMh2o + MM6thf -> MMglu-L + MM5thf | extracellular space | - | 667301.1 | -
Gamma-glutamyl hydrolase (5THF), extracellular | 4 MMh2o + MM5thf -> 4 MMglu-L + MMthf | extracellular space | - | 667301.1 | -
Gamma-glutamyl hydrolase (7THF), lysosomal | MMh2o + MM7thf -> MM6thf + MMglu-L | compartment l | - | 667301.1 | -
Gamma-glutamyl hydrolase (6THF), lysosomal | MMh2o + MM6thf -> MM5thf + MMglu-L | compartment l | - | 667301.1 | -
Gamma-glutamyl hydrolase (5THF), lysosomal | 4 MMh2o + MM5thf -> 4 MMglu-L + MMthf | compartment l | - | 667301.1 | -
methylenetetrahydrofolate dehydrogenase (NAD), mitochondrial | MMnad + MMmlthf <-> MMnadh + MMmethf | mitochondrion | - | 17768.1 | -
methylenetetrahydrofolate dehydrogenase (NADP), mitochondrial | MMnadp + MMmlthf <-> MMnadph + MMmethf | mitochondrion | - | 17768.1 or 270685.1 | -

Genes: BT_0028, BT_3708, BT_4363, BT_1979, BT_0106, BT_2048, BT_2149, BT_3646, BT_1335, BT_2691, BT_4258, BT_1381, BT_0737, BT_2693, BT_3216, BT_1607, BT_3821, BT_0531, BT_0767, 13361.1, 14287.1, 14317.1, 14317.2, 107885.1, 107747.1, 108156.1, 270685.1, 667301.1, 17768.1, 17769.1

Subsystem: Folate Metabolism